Glutathione metabolism in Escherichia coli 174900
Subsystem of AGORA2 Escherichia coli 174900, a genome-scale metabolic model of Escherichia coli 174900, version 2.01. It holds 11 reactions and 24 genes.

reaction | equation | compartment | EC | gene rule | PMID
Alanyl Aminopeptidase (Cys-Gly) | L-cysteinylglycine + H2O => L-cysteine + Glycine | cytosol | 3.4.11.1, 3.4.11.2, 3.4.11.23, 3.4.13.-, 3.4.13.18 | (EC174900_RS02165 or WP_001018194.1) or EC174900_RS24360 or EC174900_RS14105 or EC174900_RS06190 or EC174900_RS02630 or EC174900_RS05655 or (WP_000133582.1 or EC174900_RS15105) or (EC174900_RS25075 or EC174900_RS05655) | -
Gamma-Glutamylcysteine Synthetase | ATP + L-cysteine + L-glutamate => ADP + gamma-L-Glutamyl-L-cysteine + H+ + phosphate | cytosol | 6.3.2.2 | WP_001130618.1 or EC174900_RS15830 or WP_000611804.1 | -
Glutathione Synthetase | ATP + gamma-L-Glutamyl-L-cysteine + Glycine => ADP + Reduced glutathione + H+ + phosphate | cytosol | 6.3.2.3 | EC174900_RS17355 or WP_000593273.1 | -
Glutathione: 15-HPETE oxidoreductase | 15(S)-HPETE(1-) + 2 Reduced glutathione <=> Oxidized glutathione + H2O + (15S)-15-Hydroxy-5,8,11-cis-13-trans-eicosatetraenoate | cytosol | - | EC174900_RS10615 or WP_001154187.1 | -
glutathione disulfide reductase | 2 Reduced glutathione + NADP+ <=> Oxidized glutathione + H+ + NADPH | cytosol | 1.8.1.7 | WP_000160808.1 or EC174900_RS20185 | -
Glutathione Peroxidase | 2 Reduced glutathione + Hydrogen peroxide => Oxidized glutathione + 2 H2O | cytosol | 1.11.1.9 | (WP_001154187.1 or EC174900_RS10615) or (WP_001154187.1 or EC174900_RS10615) | -
5-Oxoproline Amidohydrolase (ATP-Hydrolysing) (Ir) | 5-oxoprolinate + ATP + 2 H2O => ADP + L-glutamate + H+ + phosphate | cytosol | 3.5.2.9 | WP_001767613.1 or EC174900_RS17300 | -
(5-Glutamyl)-peptide:amino-acid 5-glutamyltransferase | L-3-Cyanoalanine + L-glutamate + H+ <=> gamma-Glutamyl-beta-cyanoalanine + H2O | cytosol | 2.3.2.2 | WP_000595084.1 or EC174900_RS19900 | -
(5-Glutamyl)-peptide:amino-acid 5-glutamyltransferase | L-3-Cyanoalanine + L-glutamate + 2 H+ => gamma-Glutamyl-3-aminopropiononitrile + CO2 + H2O | cytosol | 2.3.2.2 | EC174900_RS19900 or WP_000595084.1 | -
Gamma-glutamyltransferase | L-cysteinylglycine + L-glutamate => Reduced glutathione + H2O | cytosol | 2.3.2.2 | EC174900_RS19900 or WP_000595084.1 | -
trypanothione:hydroperoxide oxidoreductase | N1,N8-Bis(glutathionyl)spermidine + Hydroperoxide <=> H2O + ROH + Trypanothione disulfide | cytosol | - | WP_001068682.1 | -